Lactobacillus plantarum 4_3 (Tjmoutinho/Lactobacillus): Nicotinate and nicotinamide metabolism
Organism: Lactiplantibacillus plantarum 4_3
8 reactions and 9 genes.
The model file names no subsystems; reactions are grouped by the subsystem or pathway that their identifiers have in BiGG, VMH, KEGG or MetaCyc, so a group may be only a fragment of its pathway.

reaction | equation | compartment | EC | gene rule | PMID
Nicotinamide amidohydrolase | H2O + Nicotinamide => NH3 + Niacin | cytosol | 3.5.1.19, 3.5.1.4 | 1382366_._3_._peg_._1768 | -
Nicotinate D-ribonucleotide:diphosphate phosphoribosyltransferase | PPi + Nicotinate ribonucleotide <=> PRPP + Niacin | cytosol | 2.4.2.11 | 1382366_._3_._peg_._1896 or 1382366_._3_._peg_._521 | -
Nicotinate-nucleotide:pyrophosphate phosphoribosyltransferase (carboxylating) | H+ + PRPP + Quinolinate => CO2 + PPi + Nicotinate ribonucleotide | cytosol | 2.4.2.19 | 1382366_._3_._peg_._1559 | -
ATP:nicotinamide-nucleotide adenylyltransferase | ATP + Nicotinate ribonucleotide <=> PPi + Deamido-NAD | cytosol | 2.7.7.1, 2.7.7.18 | 1382366_._3_._peg_._3098 or 1382366_._3_._peg_._3098 | -
deamido-NAD+:ammonia ligase (AMP-forming) | ATP + NH3 + Deamido-NAD => NAD + PPi + AMP + 2 H+ | cytosol | 6.3.1.5, 6.3.5.1 | 1382366_._3_._peg_._520 | -
ATP:N-ribosylnicotinamide 5'-phosphotransferase | ATP + N-Ribosylnicotinamide <=> ADP + H+ + Nicotinamide ribonucleotide | cytosol | 2.7.1.22 | 1382366_._3_._peg_._2022 or 1382366_._3_._peg_._2786 | -
ATP:nicotinamide-nucleotide adenylyltransferase | ATP + Nicotinamide ribonucleotide <=> NAD + PPi | cytosol | 2.7.7.1, 2.7.7.18 | 1382366_._3_._peg_._3098 | -
ATP:NAD+ 2'-phosphotransferase | ATP + NAD <=> NADP + ADP + H+ | cytosol | 2.7.1.23 | 1382366_._3_._peg_._2853 | -